Metabolic pathways - Brenneria izadpanahii (part 1 of 9)
KEGG pathway biz01100
Organism: Brenneria izadpanahii (Prokaryotes > Bacteria > Enterobacteria > Brenneria)
Projected from a reference pathway through KEGG orthologs, so not all of it need apply to this organism.
Class: Pathway map

Fatty acid biosynthesis, elongation (module M00083, complete in this genome)
1. Acetyl-[acyl-carrier protein] + Malonyl-[acyl-carrier protein] <=> Acetoacetyl-[acp]. Acetyl-[acyl-carrier protein] + Malonyl-[acyl-carrier protein] <=> Acetoacetyl-[acp] + CO2 + Acyl-carrier protein (R04355, EC 2.3.1.179, 2.3.1.41). Catalysed by 3-oxoacyl-[acyl-carrier-protein] synthase I: fabB (HC231_07060); 3-oxoacyl-[acyl-carrier-protein] synthase II: fabF (HC231_13500).
2. Acetoacetyl-[acp] <=> (3R)-3-Hydroxybutanoyl-[acyl-carrier protein]. (3R)-3-Hydroxybutanoyl-[acyl-carrier protein] + NADP+ <=> Acetoacetyl-[acp] + NADPH + H+ (R04533, EC 1.1.1.100). Catalysed by 3-oxoacyl-[acyl-carrier protein] reductase: HC231_00135, HC231_11840, HC231_12595, HC231_12670, HC231_13090, fabG (HC231_13510), HC231_23695.
3. (3R)-3-Hydroxybutanoyl-[acyl-carrier protein] <=> But-2-enoyl-[acyl-carrier protein]. (3R)-3-Hydroxybutanoyl-[acyl-carrier protein] <=> But-2-enoyl-[acyl-carrier protein] + H2O (R04428, EC 4.2.1.59). Catalysed by 3-hydroxyacyl-[acyl-carrier protein] dehydratase / trans-2-decenoyl-[acyl-carrier protein] isomerase: fabA (HC231_13770); 3-hydroxyacyl-[acyl-carrier-protein] dehydratase: fabZ (HC231_17860).
4. But-2-enoyl-[acyl-carrier protein] <=> Butyryl-[acp]. Butyryl-[acp] + NAD+ <=> But-2-enoyl-[acyl-carrier protein] + NADH + H+ (R04429, EC 1.3.1.9). Catalysed by enoyl-[acyl-carrier protein] reductase I: fabI (HC231_11960). Alternatively: Butyryl-[acp] + NADP+ <=> But-2-enoyl-[acyl-carrier protein] + NADPH + H+ (R04430, EC 1.3.1.10). Catalysed by enoyl-[acyl-carrier protein] reductase I: fabI.
5. Butyryl-[acp] + Malonyl-[acyl-carrier protein] <=> 3-Oxohexanoyl-[acp]. Butyryl-[acp] + Malonyl-[acyl-carrier protein] <=> 3-Oxohexanoyl-[acp] + CO2 + Acyl-carrier protein (R04952, EC 2.3.1.179, 2.3.1.41). Catalysed by 3-oxoacyl-[acyl-carrier-protein] synthase I: fabB; 3-oxoacyl-[acyl-carrier-protein] synthase II: fabF.
6. 3-Oxohexanoyl-[acp] <=> (3R)-3-Hydroxyhexanoyl-[acyl-carrier protein]. (3R)-3-Hydroxyhexanoyl-[acyl-carrier protein] + NADP+ <=> 3-Oxohexanoyl-[acp] + NADPH + H+ (R04953, EC 1.1.1.100). Catalysed by 3-oxoacyl-[acyl-carrier protein] reductase: HC231_00135, HC231_11840, HC231_12595, HC231_12670, HC231_13090, fabG, HC231_23695.
7. (3R)-3-Hydroxyhexanoyl-[acyl-carrier protein] <=> trans-Hex-2-enoyl-[acp]. (3R)-3-Hydroxyhexanoyl-[acyl-carrier protein] <=> trans-Hex-2-enoyl-[acp] + H2O (R04954, EC 4.2.1.59). Catalysed by 3-hydroxyacyl-[acyl-carrier protein] dehydratase / trans-2-decenoyl-[acyl-carrier protein] isomerase: fabA; 3-hydroxyacyl-[acyl-carrier-protein] dehydratase: fabZ.
8. trans-Hex-2-enoyl-[acp] <=> Hexanoyl-[acp]. Hexanoyl-[acp] + NAD+ <=> trans-Hex-2-enoyl-[acp] + NADH + H+ (R04955, EC 1.3.1.9). Catalysed by enoyl-[acyl-carrier protein] reductase I: fabI. Alternatively: Hexanoyl-[acp] + NADP+ <=> trans-Hex-2-enoyl-[acp] + NADPH + H+ (R04956, EC 1.3.1.10). Catalysed by enoyl-[acyl-carrier protein] reductase I: fabI.
9. Hexanoyl-[acp] + Malonyl-[acyl-carrier protein] <=> 3-Oxooctanoyl-[acp]. Hexanoyl-[acp] + Malonyl-[acyl-carrier protein] <=> 3-Oxooctanoyl-[acp] + CO2 + Acyl-carrier protein (R04957, EC 2.3.1.179, 2.3.1.41). Catalysed by 3-oxoacyl-[acyl-carrier-protein] synthase I: fabB; 3-oxoacyl-[acyl-carrier-protein] synthase II: fabF.
10. 3-Oxooctanoyl-[acp] <=> (3R)-3-Hydroxyoctanoyl-[acyl-carrier protein]. (3R)-3-Hydroxyoctanoyl-[acyl-carrier protein] + NADP+ <=> 3-Oxooctanoyl-[acp] + NADPH + H+ (R04536, EC 1.1.1.100). Catalysed by 3-oxoacyl-[acyl-carrier protein] reductase: HC231_00135, HC231_11840, HC231_12595, HC231_12670, HC231_13090, fabG, HC231_23695.
11. (3R)-3-Hydroxyoctanoyl-[acyl-carrier protein] <=> trans-Oct-2-enoyl-[acp]. (3R)-3-Hydroxyoctanoyl-[acyl-carrier protein] <=> trans-Oct-2-enoyl-[acp] + H2O (R04537, EC 4.2.1.59). Catalysed by 3-hydroxyacyl-[acyl-carrier protein] dehydratase / trans-2-decenoyl-[acyl-carrier protein] isomerase: fabA; 3-hydroxyacyl-[acyl-carrier-protein] dehydratase: fabZ.
12. trans-Oct-2-enoyl-[acp] <=> Octanoyl-[acp]. Octanoyl-[acp] + NAD+ <=> trans-Oct-2-enoyl-[acp] + NADH + H+ (R04958, EC 1.3.1.9). Catalysed by enoyl-[acyl-carrier protein] reductase I: fabI. Alternatively: Octanoyl-[acp] + NADP+ <=> trans-Oct-2-enoyl-[acp] + NADPH + H+ (R04959, EC 1.3.1.10). Catalysed by enoyl-[acyl-carrier protein] reductase I: fabI.
13. Octanoyl-[acp] + Malonyl-[acyl-carrier protein] <=> 3-Oxodecanoyl-[acp]. Octanoyl-[acp] + Malonyl-[acyl-carrier protein] <=> 3-Oxodecanoyl-[acp] + CO2 + Acyl-carrier protein (R04960, EC 2.3.1.179, 2.3.1.41). Catalysed by 3-oxoacyl-[acyl-carrier-protein] synthase I: fabB; 3-oxoacyl-[acyl-carrier-protein] synthase II: fabF.
14. 3-Oxodecanoyl-[acp] <=> (3R)-3-Hydroxydecanoyl-[acyl-carrier protein]. (3R)-3-Hydroxydecanoyl-[acyl-carrier protein] + NADP+ <=> 3-Oxodecanoyl-[acp] + NADPH (R04534, EC 1.1.1.100). Catalysed by 3-oxoacyl-[acyl-carrier protein] reductase: HC231_00135, HC231_11840, HC231_12595, HC231_12670, HC231_13090, fabG, HC231_23695.
15. (3R)-3-Hydroxydecanoyl-[acyl-carrier protein] <=> trans-Dec-2-enoyl-[acp]. (3R)-3-Hydroxydecanoyl-[acyl-carrier protein] <=> trans-Dec-2-enoyl-[acp] + H2O (R04535, EC 4.2.1.59). Catalysed by 3-hydroxyacyl-[acyl-carrier protein] dehydratase / trans-2-decenoyl-[acyl-carrier protein] isomerase: fabA; 3-hydroxyacyl-[acyl-carrier-protein] dehydratase: fabZ.
16. trans-Dec-2-enoyl-[acp] <=> Decanoyl-[acp]. Decanoyl-[acp] + NAD+ <=> trans-Dec-2-enoyl-[acp] + NADH + H+ (R04961, EC 1.3.1.9). Catalysed by enoyl-[acyl-carrier protein] reductase I: fabI. Alternatively: Decanoyl-[acp] + NADP+ <=> trans-Dec-2-enoyl-[acp] + NADPH + H+ (R04962, EC 1.3.1.10). Catalysed by enoyl-[acyl-carrier protein] reductase I: fabI.
17. Decanoyl-[acp] + Malonyl-[acyl-carrier protein] <=> 3-Oxododecanoyl-[acp]. Decanoyl-[acp] + Malonyl-[acyl-carrier protein] <=> 3-Oxododecanoyl-[acp] + CO2 + Acyl-carrier protein (R04963, EC 2.3.1.179, 2.3.1.41). Catalysed by 3-oxoacyl-[acyl-carrier-protein] synthase I: fabB; 3-oxoacyl-[acyl-carrier-protein] synthase II: fabF.
18. 3-Oxododecanoyl-[acp] <=> (3R)-3-Hydroxydodecanoyl-[acyl-carrier protein]. (3R)-3-Hydroxydodecanoyl-[acyl-carrier protein] + NADP+ <=> 3-Oxododecanoyl-[acp] + NADPH + H+ (R04964, EC 1.1.1.100). Catalysed by 3-oxoacyl-[acyl-carrier protein] reductase: HC231_00135, HC231_11840, HC231_12595, HC231_12670, HC231_13090, fabG, HC231_23695.
19. (3R)-3-Hydroxydodecanoyl-[acyl-carrier protein] <=> trans-Dodec-2-enoyl-[acp]. (3R)-3-Hydroxydodecanoyl-[acyl-carrier protein] <=> trans-Dodec-2-enoyl-[acp] + H2O (R04965, EC 4.2.1.59). Catalysed by 3-hydroxyacyl-[acyl-carrier protein] dehydratase / trans-2-decenoyl-[acyl-carrier protein] isomerase: fabA; 3-hydroxyacyl-[acyl-carrier-protein] dehydratase: fabZ.
20. trans-Dodec-2-enoyl-[acp] <=> Dodecanoyl-[acyl-carrier protein]. Dodecanoyl-[acyl-carrier protein] + NAD+ <=> trans-Dodec-2-enoyl-[acp] + NADH + H+ (R04724, EC 1.3.1.9). Catalysed by enoyl-[acyl-carrier protein] reductase I: fabI. Alternatively: Dodecanoyl-[acyl-carrier protein] + NADP+ <=> trans-Dodec-2-enoyl-[acp] + NADPH + H+ (R04725, EC 1.3.1.10). Catalysed by enoyl-[acyl-carrier protein] reductase I: fabI.
21. Dodecanoyl-[acyl-carrier protein] + Malonyl-[acyl-carrier protein] <=> 3-Oxotetradecanoyl-[acp]. Dodecanoyl-[acyl-carrier protein] + Malonyl-[acyl-carrier protein] <=> 3-Oxotetradecanoyl-[acp] + CO2 + Acyl-carrier protein (R04726, EC 2.3.1.179, 2.3.1.41). Catalysed by 3-oxoacyl-[acyl-carrier-protein] synthase I: fabB; 3-oxoacyl-[acyl-carrier-protein] synthase II: fabF.
22. 3-Oxotetradecanoyl-[acp] <=> (3R)-3-Hydroxytetradecanoyl-[acyl-carrier protein]. (3R)-3-Hydroxytetradecanoyl-[acyl-carrier protein] + NADP+ <=> 3-Oxotetradecanoyl-[acp] + NADPH + H+ (R04566, EC 1.1.1.100). Catalysed by 3-oxoacyl-[acyl-carrier protein] reductase: HC231_00135, HC231_11840, HC231_12595, HC231_12670, HC231_13090, fabG, HC231_23695.
23. (3R)-3-Hydroxytetradecanoyl-[acyl-carrier protein] <=> trans-Tetradec-2-enoyl-[acp]. (3R)-3-Hydroxytetradecanoyl-[acyl-carrier protein] <=> trans-Tetradec-2-enoyl-[acp] + H2O (R04568, EC 4.2.1.59). Catalysed by 3-hydroxyacyl-[acyl-carrier protein] dehydratase / trans-2-decenoyl-[acyl-carrier protein] isomerase: fabA; 3-hydroxyacyl-[acyl-carrier-protein] dehydratase: fabZ.
24. trans-Tetradec-2-enoyl-[acp] <=> Tetradecanoyl-[acp]. Tetradecanoyl-[acp] + NAD+ <=> trans-Tetradec-2-enoyl-[acp] + NADH + H+ (R04966, EC 1.3.1.9). Catalysed by enoyl-[acyl-carrier protein] reductase I: fabI. Alternatively: Tetradecanoyl-[acp] + NADP+ <=> trans-Tetradec-2-enoyl-[acp] + NADPH + H+ (R04967, EC 1.3.1.10). Catalysed by enoyl-[acyl-carrier protein] reductase I: fabI.
25. Tetradecanoyl-[acp] + Malonyl-[acyl-carrier protein] <=> 3-Oxohexadecanoyl-[acp]. Tetradecanoyl-[acp] + Malonyl-[acyl-carrier protein] <=> 3-Oxohexadecanoyl-[acp] + CO2 + Acyl-carrier protein (R04968, EC 2.3.1.179, 2.3.1.41). Catalysed by 3-oxoacyl-[acyl-carrier-protein] synthase I: fabB; 3-oxoacyl-[acyl-carrier-protein] synthase II: fabF.
26. 3-Oxohexadecanoyl-[acp] <=> (3R)-3-Hydroxypalmitoyl-[acyl-carrier protein]. (3R)-3-Hydroxypalmitoyl-[acyl-carrier protein] + NADP+ <=> 3-Oxohexadecanoyl-[acp] + NADPH + H+ (R04543, EC 1.1.1.100). Catalysed by 3-oxoacyl-[acyl-carrier protein] reductase: HC231_00135, HC231_11840, HC231_12595, HC231_12670, HC231_13090, fabG, HC231_23695.
27. (3R)-3-Hydroxypalmitoyl-[acyl-carrier protein] <=> trans-Hexadec-2-enoyl-[acp]. (3R)-3-Hydroxypalmitoyl-[acyl-carrier protein] <=> trans-Hexadec-2-enoyl-[acp] + H2O (R04544, EC 4.2.1.59). Catalysed by 3-hydroxyacyl-[acyl-carrier protein] dehydratase / trans-2-decenoyl-[acyl-carrier protein] isomerase: fabA; 3-hydroxyacyl-[acyl-carrier-protein] dehydratase: fabZ.
28. trans-Hexadec-2-enoyl-[acp] <=> Hexadecanoyl-[acp]. Hexadecanoyl-[acp] + NAD+ <=> trans-Hexadec-2-enoyl-[acp] + NADH + H+ (R04969, EC 1.3.1.9). Catalysed by enoyl-[acyl-carrier protein] reductase I: fabI. Alternatively: Hexadecanoyl-[acp] + NADP+ <=> trans-Hexadec-2-enoyl-[acp] + NADPH + H+ (R04970, EC 1.3.1.10). Catalysed by enoyl-[acyl-carrier protein] reductase I: fabI.

beta-Oxidation (module M00087, complete in this genome)
1. Palmitoyl-CoA <=> trans-Hexadec-2-enoyl-CoA. Palmitoyl-CoA + FAD <=> trans-Hexadec-2-enoyl-CoA + FADH2 (R01279, EC 1.3.99.-). Catalysed by acyl-CoA dehydrogenase: HC231_04975.
2. trans-Hexadec-2-enoyl-CoA <=> (S)-3-Hydroxyhexadecanoyl-CoA. (S)-3-Hydroxyhexadecanoyl-CoA <=> trans-Hexadec-2-enoyl-CoA + H2O (R04738, EC 4.2.1.17). Catalysed by 3-hydroxyacyl-CoA dehydrogenase / enoyl-CoA hydratase / 3-hydroxybutyryl-CoA epimerase: fadJ (HC231_06970).
3. (S)-3-Hydroxyhexadecanoyl-CoA <=> 3-Oxopalmitoyl-CoA. (S)-3-Hydroxyhexadecanoyl-CoA + NAD+ <=> 3-Oxopalmitoyl-CoA + NADH + H+ (R04737, EC 1.1.1.35). Catalysed by 3-hydroxyacyl-CoA dehydrogenase / enoyl-CoA hydratase / 3-hydroxybutyryl-CoA epimerase: fadJ.
4. 3-Oxopalmitoyl-CoA <=> Tetradecanoyl-CoA + Acetyl-CoA. Tetradecanoyl-CoA + Acetyl-CoA <=> CoA + 3-Oxopalmitoyl-CoA (R03991, EC 2.3.1.16). Catalysed by acetyl-CoA acyltransferase: fadA (HC231_01105), fadI (HC231_06965).
5. Tetradecanoyl-CoA <=> trans-Tetradec-2-enoyl-CoA. Tetradecanoyl-CoA + FAD <=> trans-Tetradec-2-enoyl-CoA + FADH2 (R03990, EC 1.3.99.-). Catalysed by acyl-CoA dehydrogenase: HC231_04975.
6. trans-Tetradec-2-enoyl-CoA <=> (S)-3-Hydroxytetradecanoyl-CoA. (S)-3-Hydroxytetradecanoyl-CoA <=> trans-Tetradec-2-enoyl-CoA + H2O (R04740, EC 4.2.1.17). Catalysed by 3-hydroxyacyl-CoA dehydrogenase / enoyl-CoA hydratase / 3-hydroxybutyryl-CoA epimerase: fadJ.
7. (S)-3-Hydroxytetradecanoyl-CoA <=> 3-Oxotetradecanoyl-CoA. (S)-3-Hydroxytetradecanoyl-CoA + NAD+ <=> 3-Oxotetradecanoyl-CoA + NADH (R04739, EC 1.1.1.35). Catalysed by 3-hydroxyacyl-CoA dehydrogenase / enoyl-CoA hydratase / 3-hydroxybutyryl-CoA epimerase: fadJ.
8. 3-Oxotetradecanoyl-CoA <=> Lauroyl-CoA + Acetyl-CoA. Lauroyl-CoA + Acetyl-CoA <=> CoA + 3-Oxotetradecanoyl-CoA (R03858, EC 2.3.1.16). Catalysed by acetyl-CoA acyltransferase: fadA, fadI.
9. Lauroyl-CoA <=> 2-trans-Dodecenoyl-CoA. Lauroyl-CoA + FAD <=> 2-trans-Dodecenoyl-CoA + FADH2 (R03857, EC 1.3.99.-). Catalysed by acyl-CoA dehydrogenase: HC231_04975.
10. 2-trans-Dodecenoyl-CoA <=> (S)-3-Hydroxydodecanoyl-CoA. (S)-3-Hydroxydodecanoyl-CoA <=> 2-trans-Dodecenoyl-CoA + H2O (R04170, EC 4.2.1.17). Catalysed by 3-hydroxyacyl-CoA dehydrogenase / enoyl-CoA hydratase / 3-hydroxybutyryl-CoA epimerase: fadJ.
11. (S)-3-Hydroxydodecanoyl-CoA <=> 3-Oxododecanoyl-CoA. (S)-3-Hydroxydodecanoyl-CoA + NAD+ <=> 3-Oxododecanoyl-CoA + NADH + H+ (R04741, EC 1.1.1.35). Catalysed by 3-hydroxyacyl-CoA dehydrogenase / enoyl-CoA hydratase / 3-hydroxybutyryl-CoA epimerase: fadJ.
12. 3-Oxododecanoyl-CoA <=> Decanoyl-CoA + Acetyl-CoA. Decanoyl-CoA + Acetyl-CoA <=> CoA + 3-Oxododecanoyl-CoA (R04742, EC 2.3.1.16). Catalysed by acetyl-CoA acyltransferase: fadA, fadI.
13. Decanoyl-CoA <=> trans-Dec-2-enoyl-CoA. Decanoyl-CoA + FAD <=> trans-Dec-2-enoyl-CoA + FADH2 (R04754, EC 1.3.99.-). Catalysed by acyl-CoA dehydrogenase: HC231_04975.
14. trans-Dec-2-enoyl-CoA <=> (S)-Hydroxydecanoyl-CoA. (S)-Hydroxydecanoyl-CoA <=> trans-Dec-2-enoyl-CoA + H2O (R04744, EC 4.2.1.17). Catalysed by 3-hydroxyacyl-CoA dehydrogenase / enoyl-CoA hydratase / 3-hydroxybutyryl-CoA epimerase: fadJ.
15. (S)-Hydroxydecanoyl-CoA <=> 3-Oxodecanoyl-CoA. Reaction R04743. No gene is listed for this step.
16. 3-Oxodecanoyl-CoA <=> Octanoyl-CoA + Acetyl-CoA. Octanoyl-CoA + Acetyl-CoA <=> CoA + 3-Oxodecanoyl-CoA (R03778, EC 2.3.1.16). Catalysed by acetyl-CoA acyltransferase: fadA, fadI.
17. Octanoyl-CoA <=> trans-Oct-2-enoyl-CoA. Octanoyl-CoA + FAD <=> trans-Oct-2-enoyl-CoA + FADH2 (R03777, EC 1.3.99.-). Catalysed by acyl-CoA dehydrogenase: HC231_04975.
18. trans-Oct-2-enoyl-CoA <=> (S)-3-Hydroxyoctanoyl-CoA. (S)-3-Hydroxyoctanoyl-CoA <=> trans-Oct-2-enoyl-CoA + H2O (R04746, EC 4.2.1.17). Catalysed by 3-hydroxyacyl-CoA dehydrogenase / enoyl-CoA hydratase / 3-hydroxybutyryl-CoA epimerase: fadJ.
19. (S)-3-Hydroxyoctanoyl-CoA <=> 3-Oxooctanoyl-CoA. (S)-3-Hydroxyoctanoyl-CoA + NAD+ <=> 3-Oxooctanoyl-CoA + NADH + H+ (R04745, EC 1.1.1.35). Catalysed by 3-hydroxyacyl-CoA dehydrogenase / enoyl-CoA hydratase / 3-hydroxybutyryl-CoA epimerase: fadJ.
20. 3-Oxooctanoyl-CoA <=> Hexanoyl-CoA + Acetyl-CoA. Hexanoyl-CoA + Acetyl-CoA <=> CoA + 3-Oxooctanoyl-CoA (R04747, EC 2.3.1.16). Catalysed by acetyl-CoA acyltransferase: fadA, fadI.
21. Hexanoyl-CoA <=> trans-Hex-2-enoyl-CoA. Hexanoyl-CoA + FAD <=> trans-Hex-2-enoyl-CoA + FADH2 (R04751, EC 1.3.8.1, 1.3.99.-). Catalysed by butyryl-CoA dehydrogenase: HC231_14545; acyl-CoA dehydrogenase: HC231_04975.
22. trans-Hex-2-enoyl-CoA <=> (S)-Hydroxyhexanoyl-CoA. (S)-Hydroxyhexanoyl-CoA <=> trans-Hex-2-enoyl-CoA + H2O (R04749, EC 4.2.1.17). Catalysed by 3-hydroxyacyl-CoA dehydrogenase / enoyl-CoA hydratase / 3-hydroxybutyryl-CoA epimerase: fadJ.
23. (S)-Hydroxyhexanoyl-CoA <=> 3-Oxohexanoyl-CoA. (S)-Hydroxyhexanoyl-CoA + NAD+ <=> 3-Oxohexanoyl-CoA + NADH + H+ (R04748, EC 1.1.1.35). Catalysed by 3-hydroxyacyl-CoA dehydrogenase / enoyl-CoA hydratase / 3-hydroxybutyryl-CoA epimerase: fadJ.
24. 3-Oxohexanoyl-CoA <=> Butanoyl-CoA + Acetyl-CoA. Acetyl-CoA + Butanoyl-CoA <=> CoA + 3-Oxohexanoyl-CoA (R01177, EC 2.3.1.16, 2.3.1.9). Catalysed by acetyl-CoA C-acetyltransferase: HC231_14515, HC231_14805, HC231_14830; acetyl-CoA acyltransferase: fadA, fadI.
25. Butanoyl-CoA <=> Crotonoyl-CoA. Butanoyl-CoA + FAD <=> FADH2 + Crotonoyl-CoA (R01175, EC 1.3.8.1, 1.3.99.-). Catalysed by butyryl-CoA dehydrogenase: HC231_14545; acyl-CoA dehydrogenase: HC231_04975.
26. Crotonoyl-CoA <=> (S)-3-Hydroxybutanoyl-CoA. (S)-3-Hydroxybutanoyl-CoA <=> Crotonoyl-CoA + H2O (R03026, EC 4.2.1.17). Catalysed by 3-hydroxyacyl-CoA dehydrogenase / enoyl-CoA hydratase / 3-hydroxybutyryl-CoA epimerase: fadJ.
27. (S)-3-Hydroxybutanoyl-CoA <=> Acetoacetyl-CoA. (S)-3-Hydroxybutanoyl-CoA + NAD+ <=> Acetoacetyl-CoA + NADH + H+ (R01975, EC 1.1.1.35). Catalysed by 3-hydroxyacyl-CoA dehydrogenase / enoyl-CoA hydratase / 3-hydroxybutyryl-CoA epimerase: fadJ.
28. Acetoacetyl-CoA <=> Acetyl-CoA. 2 Acetyl-CoA <=> CoA + Acetoacetyl-CoA (R00238, EC 2.3.1.16, 2.3.1.9). Catalysed by acetyl-CoA C-acetyltransferase: HC231_14515, HC231_14805, HC231_14830; acetyl-CoA acyltransferase: fadA, fadI.

Tetrahydrofolate biosynthesis, GTP => THF (module M00126, complete in this genome)
1. GTP <=> Formamidopyrimidine nucleoside triphosphate. GTP + H2O <=> Formamidopyrimidine nucleoside triphosphate (R00428, EC 3.5.4.16). Catalysed by GTP cyclohydrolase IA: folE (HC231_08935).
2. Formamidopyrimidine nucleoside triphosphate <=> 2,5-Diaminopyrimidine nucleoside triphosphate. Formamidopyrimidine nucleoside triphosphate + H2O <=> 2,5-Diaminopyrimidine nucleoside triphosphate + Formate (R05046, EC 3.5.4.16). Catalysed by GTP cyclohydrolase IA: folE.
3. 2,5-Diaminopyrimidine nucleoside triphosphate <=> 2,5-Diamino-6-(5'-triphosphoryl-3',4'-trihydroxy-2'-oxopentyl)-amino-4-oxopyrimidine (R05048, EC 3.5.4.16). Catalysed by GTP cyclohydrolase IA: folE.
4. 2,5-Diamino-6-(5'-triphosphoryl-3',4'-trihydroxy-2'-oxopentyl)-amino-4-oxopyrimidine <=> 7,8-Dihydroneopterin 3'-triphosphate. 7,8-Dihydroneopterin 3'-triphosphate + H2O <=> 2,5-Diamino-6-(5'-triphosphoryl-3',4'-trihydroxy-2'-oxopentyl)-amino-4-oxopyrimidine (R04639, EC 3.5.4.16). Catalysed by GTP cyclohydrolase IA: folE.
5. 7,8-Dihydroneopterin 3'-triphosphate <=> Dihydroneopterin phosphate. 7,8-Dihydroneopterin 3'-triphosphate + H2O <=> Dihydroneopterin phosphate + Diphosphate (R04638, EC 3.6.1.67). Catalysed by dihydroneopterin triphosphate diphosphatase: nudB (HC231_09610).
6. Dihydroneopterin phosphate <=> 7,8-Dihydroneopterin. Reaction R04621. No gene is listed for this step.
- Alternative to steps 5-6: 7,8-Dihydroneopterin 3'-triphosphate <=> 7,8-Dihydroneopterin. 7,8-Dihydroneopterin 3'-triphosphate + 3 H2O <=> 7,8-Dihydroneopterin + 3 Orthophosphate (R04620, EC 3.1.3.1). Catalysed by alkaline phosphatase: HC231_01810, HC231_13405.
7. 7,8-Dihydroneopterin <=> 6-(Hydroxymethyl)-7,8-dihydropterin. 7,8-Dihydroneopterin <=> Glycolaldehyde + 6-(Hydroxymethyl)-7,8-dihydropterin (R03504, EC 4.1.2.25). Catalysed by 7,8-dihydroneopterin aldolase/epimerase/oxygenase: folB (HC231_04400).
8. 6-(Hydroxymethyl)-7,8-dihydropterin <=> 6-Hydroxymethyl-7,8-dihydropterin diphosphate. ATP + 6-(Hydroxymethyl)-7,8-dihydropterin <=> AMP + 6-Hydroxymethyl-7,8-dihydropterin diphosphate (R03503, EC 2.7.6.3). Catalysed by 2-amino-4-hydroxy-6-hydroxymethyldihydropteridine diphosphokinase: folK (HC231_05485).
9. From the product of step 7: 6-(Hydroxymethyl)-7,8-dihydropterin <=> Dihydropteroate. 6-(Hydroxymethyl)-7,8-dihydropterin + 4-Aminobenzoate <=> Dihydropteroate + H2O (R03066, EC 2.5.1.15). Catalysed by dihydropteroate synthase: folP (HC231_20320).
10. From the product of step 8: 6-Hydroxymethyl-7,8-dihydropterin diphosphate <=> Dihydropteroate. 6-Hydroxymethyl-7,8-dihydropterin diphosphate + 4-Aminobenzoate <=> Diphosphate + Dihydropteroate (R03067, EC 2.5.1.15). Catalysed by dihydropteroate synthase: folP.
11. Dihydropteroate <=> Dihydrofolate. ATP + Dihydropteroate + L-Glutamate <=> ADP + Orthophosphate + Dihydrofolate (R02237, EC 6.3.2.12, 6.3.2.17). Catalysed by dihydrofolate synthase / folylpolyglutamate synthase: folC (HC231_07100).
12. Dihydrofolate <=> Tetrahydrofolate. Tetrahydrofolate + NAD+ <=> Dihydrofolate + NADH + H+ (R00936, EC 1.5.1.3). Catalysed by dihydrofolate reductase: folA (HC231_03320). Alternatively: Tetrahydrofolate + NADP+ <=> Dihydrofolate + NADPH + H+ (R00939, EC 1.5.1.3). Catalysed by dihydrofolate reductase: folA.

Citrate cycle (TCA cycle, Krebs cycle) (module M00009, complete in this genome)
1. Acetyl-CoA + Oxaloacetate <=> Citrate. Citrate + CoA <=> Acetyl-CoA + H2O + Oxaloacetate (R00351, EC 2.3.3.1). Catalysed by citrate synthase: HC231_01845, HC231_16550.
2. Citrate <=> Isocitrate. Citrate <=> cis-Aconitate + H2O (R01325, EC 4.2.1.3). Catalysed by aconitate hydratase: acnA (HC231_12095); aconitate hydratase 2 / 2-methylisocitrate dehydratase: acnB (HC231_03795). Then: Isocitrate <=> cis-Aconitate + H2O (R01900, EC 4.2.1.3). Catalysed by aconitate hydratase: acnA; aconitate hydratase 2 / 2-methylisocitrate dehydratase: acnB. Alternatively: Citrate <=> Isocitrate (R01324, EC 4.2.1.3). Catalysed by aconitate hydratase: acnA; aconitate hydratase 2 / 2-methylisocitrate dehydratase: acnB.
3. Isocitrate <=> 2-Oxoglutarate. Isocitrate + NADP+ <=> Oxalosuccinate + NADPH + H+ (R01899, EC 1.1.1.42). Catalysed by isocitrate dehydrogenase: icd (HC231_10075). Then: Oxalosuccinate <=> 2-Oxoglutarate + CO2 (R00268, EC 1.1.1.42). Catalysed by isocitrate dehydrogenase: icd. Alternatively: Isocitrate + NADP+ <=> 2-Oxoglutarate + CO2 + NADPH + H+ (R00267, EC 1.1.1.42). Catalysed by isocitrate dehydrogenase: icd.
4. 2-Oxoglutarate + Enzyme N6-(lipoyl)lysine => [Dihydrolipoyllysine-residue succinyltransferase] S-succinyldihydrolipoyllysine. 2-Oxoglutarate + Thiamin diphosphate <=> 3-Carboxy-1-hydroxypropyl-ThPP + CO2 (R00621, EC 1.2.4.2). Catalysed by 2-oxoglutarate dehydrogenase E1 component: sucA (HC231_16525). Then: 3-Carboxy-1-hydroxypropyl-ThPP + Enzyme N6-(lipoyl)lysine <=> [Dihydrolipoyllysine-residue succinyltransferase] S-succinyldihydrolipoyllysine + Thiamin diphosphate (R03316, EC 1.2.4.2). Catalysed by 2-oxoglutarate dehydrogenase E1 component: sucA. Alternatively: 2-Oxoglutarate + Enzyme N6-(lipoyl)lysine <=> [Dihydrolipoyllysine-residue succinyltransferase] S-succinyldihydrolipoyllysine + CO2 (R01700, EC 1.2.4.2). Catalysed by 2-oxoglutarate dehydrogenase E1 component: sucA.
5. [Dihydrolipoyllysine-residue succinyltransferase] S-succinyldihydrolipoyllysine => Succinyl-CoA + Enzyme N6-(dihydrolipoyl)lysine. Succinyl-CoA + Enzyme N6-(dihydrolipoyl)lysine <=> CoA + [Dihydrolipoyllysine-residue succinyltransferase] S-succinyldihydrolipoyllysine (R02570, EC 2.3.1.61). Catalysed by 2-oxoglutarate dehydrogenase E2 component (dihydrolipoamide succinyltransferase): odhB (HC231_16520).
6. Enzyme N6-(dihydrolipoyl)lysine <=> Enzyme N6-(lipoyl)lysine. Enzyme N6-(dihydrolipoyl)lysine + NAD+ <=> Enzyme N6-(lipoyl)lysine + NADH + H+ (R07618, EC 1.8.1.4). Catalysed by dihydrolipoyl dehydrogenase: lpdA (HC231_03745).
7. Succinyl-CoA <=> Succinate. ATP + Succinate + CoA <=> ADP + Orthophosphate + Succinyl-CoA (R00405, EC 6.2.1.5). Catalysed by succinyl-CoA synthetase alpha subunit: sucD (HC231_16510); succinyl-CoA synthetase beta subunit: sucC (HC231_16515).
8. Succinate <=> Fumarate. Quinone + Succinate <=> Hydroquinone + Fumarate (R02164, EC 1.3.5.1). Catalysed by succinate dehydrogenase flavoprotein subunit: sdhA (HC231_16535); succinate dehydrogenase iron-sulfur subunit: HC231_16530; succinate dehydrogenase cytochrome b subunit: sdhC (HC231_16545); succinate dehydrogenase membrane anchor subunit: sdhD (HC231_16540); succinate dehydrogenase flavoprotein subunit: frdA (HC231_02560), HC231_03435; succinate dehydrogenase iron-sulfur subunit: HC231_02555, HC231_03450; succinate dehydrogenase subunit C: frdC (HC231_02550), HC231_03445; succinate dehydrogenase subunit D: frdD (HC231_02545), HC231_03440.
9. Fumarate <=> (S)-Malate. (S)-Malate <=> Fumarate + H2O (R01082, EC 4.2.1.2). Catalysed by fumarate hydratase, class I: HC231_18920, HC231_23670; fumarate hydratase, class II: fumC (HC231_10955).
10. (S)-Malate <=> Oxaloacetate. (S)-Malate + NAD+ <=> Oxaloacetate + NADH + H+ (R00342, EC 1.1.1.37). Catalysed by malate dehydrogenase: mdh (HC231_20390). Alternatively: (S)-Malate + Quinone <=> Oxaloacetate + Hydroquinone (R00361, EC 1.1.5.4). Catalysed by malate dehydrogenase (quinone): mqo (HC231_06950).

De novo purine biosynthesis, PRPP + glutamine => IMP (module M00048, complete in this genome)
1. 5-Phospho-alpha-D-ribose 1-diphosphate + L-Glutamine <=> 5-Phosphoribosylamine. 5-Phosphoribosylamine + Diphosphate + L-Glutamate <=> L-Glutamine + 5-Phospho-alpha-D-ribose 1-diphosphate + H2O (R01072, EC 2.4.2.14). Catalysed by amidophosphoribosyltransferase: purF (HC231_07115).
2. 5-Phosphoribosylamine <=> 5'-Phosphoribosylglycinamide. ATP + 5-Phosphoribosylamine + Glycine <=> ADP + Orthophosphate + 5'-Phosphoribosylglycinamide (R04144, EC 6.3.4.13). Catalysed by phosphoribosylamine---glycine ligase: purD (HC231_22295).
3. 5'-Phosphoribosylglycinamide <=> 5'-Phosphoribosyl-N-formylglycinamide. 10-Formyltetrahydrofolate + 5'-Phosphoribosylglycinamide <=> Tetrahydrofolate + 5'-Phosphoribosyl-N-formylglycinamide (R04325, EC 2.1.2.2). Catalysed by phosphoribosylglycinamide formyltransferase 1: HC231_00310, purN (HC231_16975). Alternatively: Formate + ATP + 5'-Phosphoribosylglycinamide <=> ADP + Orthophosphate + 5'-Phosphoribosyl-N-formylglycinamide (R06974, EC 6.3.1.21). Catalysed by phosphoribosylglycinamide formyltransferase 2: purT (HC231_09680).
4. 5'-Phosphoribosyl-N-formylglycinamide <=> 2-(Formamido)-N1-(5'-phosphoribosyl)acetamidine. ATP + 5'-Phosphoribosyl-N-formylglycinamide + L-Glutamine + H2O <=> ADP + Orthophosphate + 2-(Formamido)-N1-(5'-phosphoribosyl)acetamidine + L-Glutamate (R04463, EC 6.3.5.3). Catalysed by phosphoribosylformylglycinamidine synthase: purL (HC231_05890).
5. 2-(Formamido)-N1-(5'-phosphoribosyl)acetamidine <=> Aminoimidazole ribotide. ATP + 2-(Formamido)-N1-(5'-phosphoribosyl)acetamidine <=> ADP + Orthophosphate + Aminoimidazole ribotide (R04208, EC 6.3.3.1). Catalysed by phosphoribosylformylglycinamidine cyclo-ligase: purM (HC231_16970).
6. Aminoimidazole ribotide <=> 5-Carboxyamino-1-(5-phospho-D-ribosyl)imidazole. ATP + Aminoimidazole ribotide + HCO3- <=> ADP + Orthophosphate + 5-Carboxyamino-1-(5-phospho-D-ribosyl)imidazole (R07404, EC 6.3.4.18). Catalysed by 5-(carboxyamino)imidazole ribonucleotide synthase: purK (HC231_06725).
7. 5-Carboxyamino-1-(5-phospho-D-ribosyl)imidazole <=> 1-(5-Phospho-D-ribosyl)-5-amino-4-imidazolecarboxylate (R07405, EC 5.4.99.18). Catalysed by 5-(carboxyamino)imidazole ribonucleotide mutase: purE (HC231_06730).
8. 1-(5-Phospho-D-ribosyl)-5-amino-4-imidazolecarboxylate <=> 1-(5'-Phosphoribosyl)-5-amino-4-(N-succinocarboxamide)-imidazole. ATP + 1-(5-Phospho-D-ribosyl)-5-amino-4-imidazolecarboxylate + L-Aspartate <=> ADP + Orthophosphate + 1-(5'-Phosphoribosyl)-5-amino-4-(N-succinocarboxamide)-imidazole (R04591, EC 6.3.2.6). Catalysed by phosphoribosylaminoimidazole-succinocarboxamide synthase: purC (HC231_16920).
9. 1-(5'-Phosphoribosyl)-5-amino-4-(N-succinocarboxamide)-imidazole <=> 1-(5'-Phosphoribosyl)-5-amino-4-imidazolecarboxamide. 1-(5'-Phosphoribosyl)-5-amino-4-(N-succinocarboxamide)-imidazole <=> Fumarate + 1-(5'-Phosphoribosyl)-5-amino-4-imidazolecarboxamide (R04559, EC 4.3.2.2). Catalysed by adenylosuccinate lyase: HC231_04140, purB (HC231_10050).
10. 1-(5'-Phosphoribosyl)-5-amino-4-imidazolecarboxamide <=> 1-(5'-Phosphoribosyl)-5-formamido-4-imidazolecarboxamide. 10-Formyltetrahydrofolate + 1-(5'-Phosphoribosyl)-5-amino-4-imidazolecarboxamide <=> Tetrahydrofolate + 1-(5'-Phosphoribosyl)-5-formamido-4-imidazolecarboxamide (R04560, EC 2.1.2.3). Catalysed by phosphoribosylaminoimidazolecarboxamide formyltransferase / IMP cyclohydrolase: purH (HC231_22290).
11. 1-(5'-Phosphoribosyl)-5-formamido-4-imidazolecarboxamide <=> IMP. IMP + H2O <=> 1-(5'-Phosphoribosyl)-5-formamido-4-imidazolecarboxamide (R01127, EC 3.5.4.10). Catalysed by phosphoribosylaminoimidazolecarboxamide formyltransferase / IMP cyclohydrolase: purH.

Valine/isoleucine biosynthesis, pyruvate => valine / 2-oxobutanoate => isoleucine (module M00019, complete in this genome)
1. Pyruvate <=> (S)-2-Acetolactate. (S)-2-Acetolactate + CO2 <=> 2 Pyruvate (R00226, EC 2.2.1.6). Catalysed by acetolactate synthase I/II/III large subunit: HC231_01185, ilvB (HC231_03415), ilvI (HC231_03540), HC231_18270, alsS (HC231_19995); acetolactate synthase I/III small subunit: ilvN (HC231_03410), ilvN (HC231_03545); acetolactate synthase II small subunit: ilvM (HC231_01190).
2. (S)-2-Acetolactate <=> 3-Hydroxy-3-methyl-2-oxobutanoic acid (R05071, EC 1.1.1.86). Catalysed by ketol-acid reductoisomerase: ilvC (HC231_01225).
3. 3-Hydroxy-3-methyl-2-oxobutanoic acid => (R)-2,3-Dihydroxy-3-methylbutanoate. (R)-2,3-Dihydroxy-3-methylbutanoate + NADP+ <=> 3-Hydroxy-3-methyl-2-oxobutanoic acid + NADPH + H+ (R04440, EC 1.1.1.86). Catalysed by ketol-acid reductoisomerase: ilvC.
- Alternative to steps 2-3: (S)-2-Acetolactate => (R)-2,3-Dihydroxy-3-methylbutanoate. (R)-2,3-Dihydroxy-3-methylbutanoate + NADP+ <=> (S)-2-Acetolactate + NADPH + H+ (R04439, EC 1.1.1.86). Catalysed by ketol-acid reductoisomerase: ilvC.
4. (R)-2,3-Dihydroxy-3-methylbutanoate <=> 3-Methyl-2-oxobutanoic acid. (R)-2,3-Dihydroxy-3-methylbutanoate <=> 3-Methyl-2-oxobutanoic acid + H2O (R04441, EC 4.2.1.9). Catalysed by dihydroxy-acid dehydratase: ilvD (HC231_01200).
5. 3-Methyl-2-oxobutanoic acid <=> L-Valine. L-Valine + 2-Oxoglutarate <=> 3-Methyl-2-oxobutanoic acid + L-Glutamate (R01214, EC 2.6.1.42). Catalysed by branched-chain amino acid aminotransferase: HC231_01195.
6. New starting compound: 2-Oxobutanoate <=> (S)-2-Aceto-2-hydroxybutanoate. Pyruvate + 2-Oxobutanoate <=> (S)-2-Aceto-2-hydroxybutanoate + CO2 (R08648, EC 2.2.1.6). Catalysed by acetolactate synthase I/II/III large subunit: HC231_01185, ilvB, ilvI, HC231_18270, alsS; acetolactate synthase I/III small subunit: ilvN; acetolactate synthase II small subunit: ilvM.
7. (S)-2-Aceto-2-hydroxybutanoate <=> (R)-3-Hydroxy-3-methyl-2-oxopentanoate (R05069, EC 1.1.1.86). Catalysed by ketol-acid reductoisomerase: ilvC.
